Carnobacterium_maltaromaticum_A41_bc85__testmultiplegenomes.RAST.fbamodel (TheMEMOLab/SalmonMicrobialGenomeAtlas_SMGA): Fatty acid elongation
Organism: Carnobacterium maltaromaticum
6 reactions and 2 genes.
The model file names no subsystems; reactions are grouped by the subsystem or pathway that their identifiers have in BiGG, VMH, KEGG or MetaCyc, so a group may be only a fragment of its pathway.

reaction | equation | compartment | EC | gene rule | PMID
butanoyl CoA acetyl CoA C butanoyltransferase | Acetyl-CoA + Butyryl-CoA ⇌ CoA + 3-Oxohexanoyl-CoA | cytosol_0 | 2.3.1.16, 2.3.1.9 | (Carnobacterium_maltaromaticum_A41_bc85__testmultiplegenomes.RAST.CDS.3717 or Carnobacterium_maltaromaticum_A41_bc85__testmultiplegenomes.RAST.CDS.3716) or (Carnobacterium_maltaromaticum_A41_bc85__testmultiplegenomes.RAST.CDS.3717 or Carnobacterium_maltaromaticum_A41_bc85__testmultiplegenomes.RAST.CDS.3716) | -
Hexanoyl-CoA:acetyl-CoA C-acyltransferase | Acetyl-CoA + Hexanoyl-CoA ⇌ CoA + 3-Oxooctanoyl-CoA | cytosol_0 | 2.3.1.16 | Carnobacterium_maltaromaticum_A41_bc85__testmultiplegenomes.RAST.CDS.3716 or Carnobacterium_maltaromaticum_A41_bc85__testmultiplegenomes.RAST.CDS.3717 | -
Octanoyl-CoA:acetyl-CoA C-acyltransferase | Acetyl-CoA + Octanoyl-CoA ⇌ CoA + 3-Oxodecanoyl-CoA | cytosol_0 | 2.3.1.16 | (Carnobacterium_maltaromaticum_A41_bc85__testmultiplegenomes.RAST.CDS.3716 or Carnobacterium_maltaromaticum_A41_bc85__testmultiplegenomes.RAST.CDS.3717) or (Carnobacterium_maltaromaticum_A41_bc85__testmultiplegenomes.RAST.CDS.3717 or Carnobacterium_maltaromaticum_A41_bc85__testmultiplegenomes.RAST.CDS.3716) | -
myristoyl-CoA:acetylCoA C-myristoyltransferase | Acetyl-CoA + Myristoyl-CoA ⇌ CoA + 3-Oxopalmitoyl-CoA | cytosol_0 | 2.3.1.155, 2.3.1.16 | Carnobacterium_maltaromaticum_A41_bc85__testmultiplegenomes.RAST.CDS.3716 or Carnobacterium_maltaromaticum_A41_bc85__testmultiplegenomes.RAST.CDS.3717 | -
Decanoyl-CoA:acetyl-CoA C-acyltransferase | Acetyl-CoA + Decanoyl-CoA ⇌ CoA + 3-Oxododecanoyl-CoA | cytosol_0 | 2.3.1.16 | (Carnobacterium_maltaromaticum_A41_bc85__testmultiplegenomes.RAST.CDS.3716 or Carnobacterium_maltaromaticum_A41_bc85__testmultiplegenomes.RAST.CDS.3717) or (Carnobacterium_maltaromaticum_A41_bc85__testmultiplegenomes.RAST.CDS.3716 or Carnobacterium_maltaromaticum_A41_bc85__testmultiplegenomes.RAST.CDS.3717) | -
Lauroyl-CoA:acetyl-CoA C-acyltransferase | Acetyl-CoA + Lauroyl-CoA ⇌ CoA + 3-Oxotetradecanoyl-CoA | cytosol_0 | 2.3.1.16 | (Carnobacterium_maltaromaticum_A41_bc85__testmultiplegenomes.RAST.CDS.3716 or Carnobacterium_maltaromaticum_A41_bc85__testmultiplegenomes.RAST.CDS.3717) or (Carnobacterium_maltaromaticum_A41_bc85__testmultiplegenomes.RAST.CDS.3716 or Carnobacterium_maltaromaticum_A41_bc85__testmultiplegenomes.RAST.CDS.3717) | -

Genes: Carnobacterium_maltaromaticum_A41_bc85__testmultiplegenomes.RAST.CDS.3717, Carnobacterium_maltaromaticum_A41_bc85__testmultiplegenomes.RAST.CDS.3716